Path2Models BMID000000140494: Reactions with no subsystem (part 4 of 5)
Organism: Marivirga tractuosa (strain ATCC 23168 / DSM 4126 / NBRC 15989 / NCIMB 1408 / VKM B-1430 / H-43)
641 reactions and 436 genes.

- H(+) + a cis-delta7-3-oxo-C26:1-[acp] + NADPH ⇌ a cis-delta7-3-hydroxyC26:1-[acp] + NADP(+) in the intracellular. MNXR64052_i (EC 1.1.1.100), no gene assigned.
- H(+) + a 3-oxo-cis-Δ5-dodecenoyl-[acp] + NADPH ⇌ a 3R-hydroxy cis Δ5-dodecenoyl-[acp] + NADP(+) in the intracellular. MNXR24130_i (EC 1.1.1.100), encoded by MetaCyc_GI2X_3363_MONOMER or MetaCyc_GI2X_3685_MONOMER.
- a trans-Δ3-cis-Δ5-dodecenoyl-[acp] + H2O ⇌ a 3R-hydroxy cis Δ5-dodecenoyl-[acp] in the intracellular. MNXR24131_i (EC 4.2.1.59), encoded by MetaCyc_GI2X_3582_MONOMER.
- H(+) + a cis,cis-delta13,31-3-oxo-C50:2-[acp] + NADPH ⇌ a cis,cis-delta13,31-3-hydroxy C50:2-[acp] + NADP(+) in the intracellular. MNXR64011_i (EC 1.1.1.100), encoded by MetaCyc_GI2X_3363_MONOMER or MetaCyc_GI2X_3685_MONOMER.
- H(+) + NADPH + a 3-oxo-octanoyl-[acp] ⇌ a (R)-3-hydroxyoctanoyl-[acp] + NADP(+) in the intracellular. MNXR23868_i (EC 1.1.1.100), no gene assigned.
- H2O + a trans oct-2-enoyl-[acp] ⇌ a (R)-3-hydroxyoctanoyl-[acp] in the intracellular. MNXR20007_i (EC 4.2.1.59), encoded by MetaCyc_GI2X_3582_MONOMER.
- H(+) + a cis,cis-delta9,21-3-oxo-C40:2-[acp] + NADPH ⇌ a cis,cis-delta9,21-3-hydroxyC40:2-[acp] + NADP(+) in the intracellular. MNXR64037_i (EC 1.1.1.100), encoded by MetaCyc_GI2X_3363_MONOMER or MetaCyc_GI2X_3685_MONOMER.
- H(+) + a cis,cis-delta17,35-3-oxo-C54:2-[acp] + NADPH ⇌ a cis,cis-delta17,35-3-hydroxyC54:2-[acp] + NADP(+) in the intracellular. MNXR64025_i (EC 1.1.1.100), encoded by MetaCyc_GI2X_3363_MONOMER or MetaCyc_GI2X_3685_MONOMER.
- H(+) + a cis,cis-delta5,17-3-oxo-C36:2-[acp] + NADPH ⇌ a cis,cis-delta5,17-3-hydroxyC36:2[acp] + NADP(+) in the intracellular. MNXR64058_i (EC 1.1.1.100), encoded by MetaCyc_GI2X_3363_MONOMER or MetaCyc_GI2X_3685_MONOMER.
- H(+) + a trans-Δ3-cis-Δ5-dodecenoyl-[acp] + NADPH ⇌ a cis-Δ5-dodecenoyl-[acp] + NADP(+) in the intracellular. MNXR24132_i (EC 1.3.1.10), no gene assigned.
- a 3-oxo-cis-Δ7-tetradecenoyl-[acp] + CO(2) + holo-[acyl-carrier protein] ⇌ a cis-Δ5-dodecenoyl-[acp] + a malonyl-[acp] in the intracellular. MNXR37315_i (EC 2.3.1.41), encoded by MetaCyc_GI2X_1190_MONOMER or MetaCyc_GI2X_3242_MONOMER.
- a cis-delta17-C36:1-[acp] + a malonyl-[acp] ⇌ a cis-delta19-3-oxo-C38:1-[acp] + CO(2) + holo-[acyl-carrier protein] in the intracellular. MNXR64009_i (EC 2.3.1.41), encoded by MetaCyc_GI2X_1190_MONOMER or MetaCyc_GI2X_3242_MONOMER.
- a cis-delta11-3-oxo-C30:1-[acp] + CO(2) + holo-[acyl-carrier protein] ⇌ a cis-delta9-C28:1-[acp] + a malonyl-[acp] in the intracellular. MNXR64020_i (EC 2.3.1.41), encoded by MetaCyc_GI2X_1190_MONOMER or MetaCyc_GI2X_3242_MONOMER.
- a cis-delta5-C24:1-[acp] + a malonyl-[acp] ⇌ a cis-delta7-3-oxo-C26:1-[acp] + CO(2) + holo-[acyl-carrier protein] in the intracellular. MNXR64045_i (EC 2.3.1.41), encoded by MetaCyc_GI2X_1190_MONOMER or MetaCyc_GI2X_3242_MONOMER.
- CO(2) + a 3-oxo-palmitoyl-[acp] + holo-[acyl-carrier protein] ⇌ a myristoyl-[acp] + a malonyl-[acp] in the intracellular. MNXR37885_i (EC 2.3.1.41), no gene assigned.
- H(+) + a myristoyl-[acp] + malonyl-CoA ⇌ CoA + CO(2) + a 3-oxo-palmitoyl-[acp] in the intracellular. MNXR63797_i (EC 2.3.1.41), encoded by MetaCyc_GI2X_1190_MONOMER or MetaCyc_GI2X_3242_MONOMER.
- a cis-delta11-C30:1-[acp] + a malonyl-[acp] ⇌ a cis-delta13-3-oxo-C32:1-[acp] + CO(2) + holo-[acyl-carrier protein] in the intracellular. MNXR64034_i (EC 2.3.1.41), encoded by MetaCyc_GI2X_1190_MONOMER or MetaCyc_GI2X_3242_MONOMER.
- a cis-delta13-C32:1-[acp] + a malonyl-[acp] ⇌ a cis-delta15-3-oxo-C34:1-[acp] + CO(2) + holo-[acyl-carrier protein] in the intracellular. MNXR64047_i (EC 2.3.1.41), encoded by MetaCyc_GI2X_1190_MONOMER or MetaCyc_GI2X_3242_MONOMER.
- a cis-docos-3-enoyl-[acp] + a malonyl-[acp] ⇌ a cis-delta5-3-oxo-C24:1-[acp] + CO(2) + holo-[acyl-carrier protein] in the intracellular. MNXR64038_i (EC 2.3.1.41), encoded by MetaCyc_GI2X_1190_MONOMER or MetaCyc_GI2X_3242_MONOMER.
- CO(2) + a 3-oxoacyl-[acp] + holo-[acyl-carrier protein] ⇌ a malonyl-[acp] + acyl-[acyl-carrier protein] in the intracellular. MNXR61508_i (EC 2.3.1.41), encoded by MetaCyc_GI2X_1190_MONOMER or MetaCyc_GI2X_3242_MONOMER.
- CO(2) + an acetoacetyl-[acp] + holo-[acyl-carrier protein] ⇌ acetyl-[acyl-carrier protein] + a malonyl-[acp] in the intracellular. MNXR47463_i (EC 2.3.1.41), no gene assigned.
- a 3-oxo-cis-vaccenoyl-[acp] + CO(2) + holo-[acyl-carrier protein] ⇌ a palmitoleoyl-[acp] + a malonyl-[acp] in the intracellular. MNXR36778_i (EC 2.3.1.179), no gene assigned.
- a cis-Δ3-decenoyl-[acp] + a malonyl-[acp] ⇌ a 3-oxo-cis-Δ5-dodecenoyl-[acp] + CO(2) + holo-[acyl-carrier protein] in the intracellular. MNXR37931_i, no gene assigned.
- holo-[acyl-carrier protein] + a [glycine-cleavage complex H protein] N6-octanoyl-L-lysine ⇌ an octanoyl-[acp] + glycine cleavage system lipoyl carrier in the intracellular. MNXR62757_i (EC 2.3.1.181), encoded by MetaCyc_GI2X_805_MONOMER.
- H(+) + NADH(2-) + a trans oct-2-enoyl-[acp] ⇌ an octanoyl-[acp] + NAD(+) in the intracellular. MNXR23950_i (EC 1.3.1.9), encoded by MetaCyc_GI2X_323_MONOMER.
- H(+) + NADH(2-) + 3-oxodecanoyl-CoA ⇌ (S)-3-hydroxydecanoyl-CoA + NAD(+) in the intracellular. MNXR62610_i (EC 1.1.1.35), encoded by MetaCyc_GI2X_2266_MONOMER.
- H2O + fatty aldehyde + NAD(+) ⇌ 2 H(+) + NADH(2-) + a straight chain 2,3,4-saturated fatty acid in the intracellular. MNXR64148_i (EC 1.2.1.-), encoded by MetaCyc_GI2X_969_MONOMER.
- phytenal: C20H38O + NAD(+) + H2O ⇌ phytenate: C20H37O2 + NADH(2-) + 2 H(+) in the intracellular. RXN66-479, encoded by MetaCyc_GI2X_969_MONOMER.
- 2 H(+) + NADH(2-) + (2-trans-6-trans)-farnesoate ⇌ (2E,6E)-farnesal + H2O + NAD(+) in the intracellular. MNXR62414_i (EC 1.2.1.3), no gene assigned.
- H2O + fatty aldehyde + NAD(+) ⇌ 2 H(+) + NADH(2-) + a 2,3,4-saturated fatty acid in the intracellular. MNXR64144_i (EC 1.2.1.-), no gene assigned.
- H2O + NAD(+) + 3-dimethylsulfoniopropionaldehyde ⇌ 2 H(+) + NADH(2-) + S,S-dimethyl-beta-propiothetin in the intracellular. MNXR24001_i (EC 1.2.1.3), encoded by MetaCyc_GI2X_969_MONOMER.
- H2O + D-glyceraldehyde 3-phosphate + NAD(+) ⇌ 2 H(+) + NADH(2-) + 3-phospho-D-glycerate in the intracellular. MNXR22555_i (EC 1.2.1.3), encoded by MetaCyc_GI2X_969_MONOMER.
- NADH(2-) + 3-ammonio-2-oxopropyl phosphate(1-) + CO(2) ⇌ 4-(phosphonooxy)-L-threonine + NAD(+) in the intracellular. 4-(phosphonooxy)threonine:NAD oxidoreductase (EC 1.1.1.262), encoded by MetaCyc_GI2X_3239_MONOMER.
- 2 H(+) + NADH(2-) + sirohydrochlorin ⇌ H(+) + precorrin-2(7-) + NAD(+) in the intracellular. MNXR61936_i (EC 1.3.1.76), encoded by MetaCyc_GI2X_3028_MONOMER.
- H(+) + NADH(2-) + 2-methylacetoacetyl-CoA(4-) ⇌ 2-methyl-3-hydroxybutyryl-CoA + NAD(+) in the intracellular. MNXR61443_i (EC 1.1.1.178), encoded by MetaCyc_GI2X_3685_MONOMER.
- H2O + 2-methylbut-2-enoyl-CoA ⇌ 2-methyl-3-hydroxybutyryl-CoA in the intracellular. MNXR64201_i (EC 4.2.1.17), encoded by MetaCyc_GI2X_2375_MONOMER or MetaCyc_GI2X_3656_MONOMER or MetaCyc_GI2X_2513_MONOMER or MetaCyc_GI2X_3367_MONOMER or MetaCyc_GI2X_3771_MONOMER.
- CoA + (S)-3-methyl-2-oxovalerate + NAD(+) ⇌ NADH(2-) + CO(2) + 2-methylbutanoyl-CoA in the intracellular. (S)-3-methyl-2-oxopentanoate:NAD+ 2-oxidoreductase (CoA-methylbutanoylating) (EC 1.2.1.-, 1.2.1.25), encoded by MetaCyc_GI2X_1764_MONOMER.
- 2-methylbutanoyl-CoA + an [apo BCAA dehydrogenase E2 protein] N6-dihydrolipoyl-L-lysine ⇌ [lipoamide acyltransferase] N6-S-[2-methylbutanoyl]dihydrolipoyl-L-lysine + CoA in the intracellular. MNXR37192_i (EC 2.3.1.168), no gene assigned.
- (S)-3-methyl-2-oxovalerate + an [apo BCAA dehydrogenase E2 protein] N6-lipoyl-L-lysine ⇌ [lipoamide acyltransferase] N6-S-[2-methylbutanoyl]dihydrolipoyl-L-lysine + CO(2) in the intracellular. MNXR20554_i (EC 1.2.4.4), encoded by MetaCyc_GI2X_2853_MONOMER.
- H(+) + a hexanoyl-[acp] + malonyl-CoA ⇌ CoA + CO(2) + a 3-oxo-octanoyl-[acp] in the intracellular. MNXR63793_i (EC 2.3.1.41), encoded by MetaCyc_GI2X_1190_MONOMER or MetaCyc_GI2X_3242_MONOMER.
- H(+) + 2-carboxyl-cerotoyl-CoA ⇌ hexacosanoyl-CoA + CO(2) in the intracellular. MNXR64061_i (EC 6.4.1.3), encoded by MetaCyc_GI2X_3199_MONOMER.
- 2-Hydroxymuconate semialdehyde + CO(2) ⇌ H(+) + H(+) + 2-hydroxy-5-carboxymuconate-6-semialdehyde in the intracellular. MNXR62231_i, no gene assigned.
- 2 H(+) + urea-1-carboxylate + ADP + phosphate ⇌ urea + CO(2) + H2O + ATP in the intracellular. MNXR11510_i (EC 6.3.4.6), encoded by MetaCyc_GI2X_488_MONOMER.
- 2 H(+) + L-2-amino-3-oxobutanoate ⇌ ammonioacetone + CO(2) in the intracellular. R03758 (EC 1.1.1.103), no gene assigned.
- H(+) + pyruvate + a [pyruvate dehydrogenase E2 protein] N6-lipoyl-L-lysine ⇌ CO(2) + a [pyruvate dehydrogenase E2 protein] N6-S-acetyldihydrolipoyl-L-lysine in the intracellular. MNXR24112_i (EC 1.2.4.1), encoded by MetaCyc_GI2X_900_MONOMER or MetaCyc_GI2X_2545_MONOMER.
- Thiamine diphosphate + a [pyruvate dehydrogenase E2 protein] N6-S-acetyldihydrolipoyl-L-lysine ⇌ a [pyruvate dehydrogenase E2 protein] N6-lipoyl-L-lysine + 2-Hydroxyethyl-ThPP in the intracellular. MNXR62612_i, encoded by MetaCyc_GI2X_900_MONOMER or MetaCyc_GI2X_2545_MONOMER.
- pyruvate + 2-Hydroxyethyl-ThPP ⇌ H(+) + 2-acetyllactate + Thiamine diphosphate in the intracellular. 2-Acetolactate pyruvate-lyase (carboxylating) (EC 2.2.1.6), encoded by Ftrac_1637 or Ftrac_1638.
- H(+) + AMP + Thiamine diphosphate ⇌ ATP + thiamine(1+) in the intracellular. MNXR57101_i (EC 2.7.6.2), encoded by MetaCyc_GI2X_2619_MONOMER.
- H2O + thiamine(1+) monophosphate(2-) ⇌ thiamine(1+) + phosphate in the intracellular. MNXR5047_i (EC 3.1.3.2), no gene assigned.
- glycine + a [glycine-cleavage complex H protein] N6-lipoyl-L-lysine ⇌ a [glycine-cleavage complex H protein] N6-aminomethyldihydrolipoyl-L-lysine + CO(2) in the intracellular. MNXR20389_i (EC 1.4.4.2), encoded by MetaCyc_GI2X_2028_MONOMER.
- H(+) + a 2(R)-hydroperoxy fatty acid ⇌ CO(2) + H2O + fatty aldehyde in the intracellular. MNXR63219_i, no gene assigned.
- H(+) + formate ⇌ CO(2) + H2 in the intracellular. R09094, no gene assigned.
- a 3-oxo-glutaryl-[acp] methyl ester + CoA + CO(2) ⇌ a malonyl-[acp] + malonyl-CoA methyl ester in the intracellular. MNXR62388_i (EC 2.3.1.180), encoded by MetaCyc_GI2X_765_MONOMER or MetaCyc_GI2X_1724_MONOMER or MetaCyc_GI2X_3684_MONOMER.
- D-threo-isocitrate(3-) + NADP(+) ⇌ CO(2) + 2-oxoglutarate + NADPH in the intracellular. MNXR3069_i (EC 1.1.1.42), encoded by MetaCyc_GI2X_1680_MONOMER or MetaCyc_GI2X_3605_MONOMER.
- H(+) + urea + L-canaline ⇌ L-canavanine + H2O in the intracellular. MNXR22554_i (EC 3.5.3.1), encoded by MetaCyc_GI2X_2859_MONOMER or MetaCyc_GI2X_3598_MONOMER or MetaCyc_GI2X_3651_MONOMER.
- an oxidized electron-transfer flavoprotein + 2-methylbutanoyl-CoA ⇌ a reduced electron-transfer flavoprotein + 2-methylbut-2-enoyl-CoA in the intracellular. MNXR36760_i (EC 1.3.8.5), no gene assigned.
- crotonoyl-CoA(4-) + a reduced electron-transfer flavoprotein ⇌ an oxidized electron-transfer flavoprotein + butanoyl-CoA in the intracellular. MNXR20180_i (EC 1.3.8.1), encoded by MetaCyc_GI2X_2076_MONOMER or MetaCyc_GI2X_2442_MONOMER.
- an oxidized electron-transfer flavoprotein + a short-chain 2,3,4-saturated fatty acyl CoA ⇌ a reduced electron-transfer flavoprotein + a short-chain trans-2,3-dehydroacyl-CoA in the intracellular. MNXR62994_i (EC 1.3.8.1), encoded by MetaCyc_GI2X_2076_MONOMER or MetaCyc_GI2X_2442_MONOMER.
- 2 H(+) + AMP + NMNH ⇌ NADH(2-) + H2O in the intracellular. MNXR9877_i (EC 3.6.1.18, 3.6.1.22, 3.6.1.9), encoded by MetaCyc_GI2X_3109_MONOMER.
- H(+) + NADH(2-) + a trans-Δ2-decenoyl-[acp] ⇌ a decanoyl-[acp] + NAD(+) in the intracellular. MNXR23951_i (EC 1.3.1.9), encoded by MetaCyc_GI2X_323_MONOMER.
- NAD(+) ⇌ cyclic ADP-ribose: C15H20N5O13P2 + nicotinamide in the intracellular. RXN-13872, no gene assigned.
- cyclic ADP-ribose: C15H20N5O13P2 + H2O ⇌ ADP-D-ribose + H(+) in the intracellular. RXN-13873, no gene assigned.
- H(+) + NADH(2-) + a trans hexadecenoyl-[acp] ⇌ a palmitoyl-[acp] + NAD(+) in the intracellular. MNXR23954_i (EC 1.3.1.9), encoded by MetaCyc_GI2X_323_MONOMER.
- H2O + a palmitoyl-[acp] ⇌ H(+) + palmitate + holo-[acyl-carrier protein] in the intracellular. MNXR37887_i (EC 3.1.2.14), no gene assigned.
- H2O + a stearoyl-[acp] ⇌ H(+) + stearate + holo-[acyl-carrier protein] in the intracellular. MNXR63775_i (EC 3.1.2.14), no gene assigned.
- holo-[acyl-carrier protein] + Kdo2-lipid A(6-) ⇌ (KDO)2-(lauroyl)-lipid IVA + a myristoyl-[acp] in the intracellular. MNXR37201_i (EC 2.3.1.-), encoded by MetaCyc_GI2X_2535_MONOMER.
- H(+) + NADH(2-) + a trans tetradec-2-enoyl-[acp] ⇌ a myristoyl-[acp] + NAD(+) in the intracellular. MNXR23953_i (EC 1.3.1.9), no gene assigned.
- H(+) + NADH(2-) + a trans-octadec-2-enoyl-[acp] ⇌ a stearoyl-[acp] + NAD(+) in the intracellular. MNXR23934_i (EC 1.3.1.9), no gene assigned.
- H(+) + NADH(2-) + a trans hex-2-enoyl-[acp] ⇌ a hexanoyl-[acp] + NAD(+) in the intracellular. MNXR23949_i (EC 1.3.1.9), no gene assigned.
- H(+) + NADH(2-) + a trans dodec-2-enoyl-[acp] ⇌ a dodecanoyl-[acp] + NAD(+) in the intracellular. MNXR23952_i (EC 1.3.1.9), no gene assigned.
- H(+) + NADH(2-) + a trans-2-enoyl-[acyl-carrier protein] ⇌ NAD(+) + acyl-[acyl-carrier protein] in the intracellular. acyl-[acyl-carrier-protein]:NAD+ oxidoreductase (EC 1.3.1.9), encoded by MetaCyc_GI2X_323_MONOMER.
- H(+) + NADH(2-) + propanoyl-CoA ⇌ CoA + NAD(+) + propanal in the intracellular. MNXR62675_i (EC 1.2.1.-), no gene assigned.
- H2O + fluoroacetaldehyde + NAD(+) ⇌ 2 H(+) + NADH(2-) + fluoroacetate in the intracellular. fluoroacetaldehyde:NAD+ oxidoreductase (EC 1.2.1.69), no gene assigned.
- NADH(2-) + H2O ⇌ (6S)-6beta-hydroxy-1,4,5,6-tetrahydronicotinamide adenine dinucleotide in the intracellular. MNXR22348_i, no gene assigned.
- NADH(2-) + H2O ⇌ (6R)-6beta-hydroxy-1,4,5,6-tetrahydronicotinamide adenine dinucleotide in the intracellular. MNXR22349_i, no gene assigned.
- 5,6,7,8-tetrahydrobiopterin + NAD(+) ⇌ H(+) + NADH(2-) + 7,8-dihydrobiopterin in the intracellular. MNXR37719_i (EC 1.5.1.-), no gene assigned.
- 4a-hydroxytetrahydrobiopterin ⇌ H2O + 7,8-dihydrobiopterin in the intracellular. MNXR37718_i (EC 4.2.1.96), encoded by MetaCyc_GI2X_2035_MONOMER.
- H(+) + NADH(2-) + 3,24-dioxocholest-4-en-26-oyl-CoA ⇌ NAD(+) + 24-hydroxy-3-oxocholest-4-en-26-oyl-CoA in the intracellular. MNXR22320_i (EC 1.1.1.35), encoded by MetaCyc_GI2X_2266_MONOMER.
- H(+) + a cis,cis-delta11,23-3-oxo-C42:2-[acp] + NADPH ⇌ a cis,cis-delta11,23-3-hydroxyC42:2-[acp] + NADP(+) in the intracellular. MNXR64075_i (EC 1.1.1.100), encoded by MetaCyc_GI2X_3363_MONOMER or MetaCyc_GI2X_3685_MONOMER.
- H(+) + oxalatosuccinate(3-) + NADPH ⇌ D-threo-isocitrate(3-) + NADP(+) in the intracellular. MNXR5632_i (EC 1.1.1.-, 1.1.1.42), encoded by MetaCyc_GI2X_1680_MONOMER or MetaCyc_GI2X_3605_MONOMER.
- H2O + cis-aconitate(3-) ⇌ D-threo-isocitrate(3-) in the intracellular. MNXR444_i (EC 4.2.1.3), encoded by MetaCyc_GI2X_3817_MONOMER.
- citrate ⇌ D-threo-isocitrate(3-) in the intracellular. RXN-14047, encoded by MetaCyc_GI2X_3817_MONOMER.
- H(+) + plastoquinone-9 + NADPH ⇌ plastoquinol-9 + NADP(+) in the intracellular. MNXR62581_i (EC 1.6.5.2), encoded by MetaCyc_GI2X_2339_MONOMER.
- plastoquinol-9 + 9,9',15-tri-cis-zeta-carotene ⇌ plastoquinone-9 + 15,9'-di-cis-phytofluene in the intracellular. MNXR22015_i (EC 1.3.5.5), encoded by MetaCyc_GI2X_1493_MONOMER or MetaCyc_GI2X_2007_MONOMER.
- plastoquinol-9 + 15,9'-di-cis-phytofluene ⇌ plastoquinone-9 + 15-cis-phytoene in the intracellular. MNXR22014_i (EC 1.3.5.5), encoded by MetaCyc_GI2X_1493_MONOMER or MetaCyc_GI2X_2007_MONOMER.
- 2 plastoquinol-9 + 9,9',15-tri-cis-zeta-carotene ⇌ 2 plastoquinone-9 + 15-cis-phytoene in the intracellular. MNXR21412_i (EC 1.3.5.5), encoded by MetaCyc_GI2X_1493_MONOMER or MetaCyc_GI2X_2007_MONOMER.
- 2 trans,trans,cis-Geranylgeranyl diphosphate ⇌ 2 diphosphate(3-) + 15-cis-phytoene in the intracellular. MNXR62927_i (EC 2.5.1.32), encoded by MetaCyc_GI2X_1492_MONOMER.
- H(+) + diphosphate(3-) + GTP ⇌ H(+) + guanosine 3'-diphosphate 5'-triphosphate + H2O in the intracellular. MNXR63945_i (EC 3.1.7.2), encoded by MetaCyc_GI2X_1153_MONOMER.
- 2 H(+) + diphosphate(3-) + AMP + a [tRNAIle2]-2-lysidine34 ⇌ a [tRNAIle2]-cytidine34 + ATP + L-lysinium(1+) in the intracellular. MNXR63196_i (EC 6.3.4.19), encoded by MetaCyc_GI2X_984_MONOMER.
- Dimethylallyl diphosphate + polynucleotide ⇌ diphosphate(3-) + a tRNA containing N6-dimethylallyladenosine in the intracellular. MNXR63935_i (EC 2.5.1.75), encoded by MetaCyc_GI2X_844_MONOMER.
- H(+) + diphosphate(3-) + CMP-N-acetyl-beta-neuraminate ⇌ CTP(3-) + N-acetylneuraminate in the intracellular. MNXR63849_i (EC 2.7.7.43), no gene assigned.
- H2O + N-acetyl-alpha-D-mannosamine + phosphoenolpyruvate ⇌ phosphate + N-acetylneuraminate in the intracellular. MNXR62044_i (EC 2.5.1.56), encoded by MetaCyc_GI2X_3842_MONOMER.
- 3 H(+) + methyl-1,4-benzoquinone + NADPH ⇌ methyl-1,4-benzoquinol + NADP(+) in the intracellular. MNXR24265_i (EC 1.6.5.-), encoded by MetaCyc_GI2X_2339_MONOMER.
- H(+) + a quinone + NADPH ⇌ a quinol + NADP(+) in the intracellular. NADPH:quinone oxidoreductase (EC 1.6.5.10, 1.6.5.2), encoded by MetaCyc_GI2X_2339_MONOMER.
- 2 Fe(2+) + 2 dioxygen ⇌ 2 Fe(3+) + 2 superoxide in the intracellular. MNXR22215_i, no gene assigned.
- H(+) + Fe(2+) + hydrogen peroxide ⇌ Fe(3+) + H2O + hydroxyl in the intracellular. MNXR62621_i, no gene assigned.
- H(+) + 8-oxo-dGTP ⇌ dGTP(3-) + hydroxyl in the intracellular. MNXR62372_i, no gene assigned.
- H(+) + 8-oxo-GTP ⇌ GTP + hydroxyl in the intracellular. MNXR62371_i, no gene assigned.
- 2 H(+) + H2O + dioxygen + 4-Imidazolone-5-propanoate ⇌ NH4(+) + formate + 4-oxoglutaramate in the intracellular. MNXR63351_i, no gene assigned.
- H(+) + N(2)-formyl-N(1)-(5-phospho-D-ribosyl)glycinamide(2-) + ADP + phosphate ⇌ ATP + formate + N(1)-(5-phospho-D-ribosyl)glycinamide(1-) in the intracellular. glycinamide ribonucleotide transformylase (EC 2.1.2.-), no gene assigned.
- H2O + formyl-L-methionyl peptide ⇌ H(+) + formate + methionyl peptide in the intracellular. Formyl-L-methionyl peptide amidohydrolase (EC 3.5.1.88), encoded by MetaCyc_GI2X_9_MONOMER.
- H2O + GTP ⇌ H(+) + formate + 7,8-dihydroneopterin 3'-triphosphate(4-) in the intracellular. GTP 7,8-8,9-dihydrolase (EC 3.5.4.16), encoded by MetaCyc_GI2X_679_MONOMER.
- ADP + an N10-formyl-tetrahydrofolate + phosphate ⇌ a tetrahydrofolate-glutamate + ATP + formate in the intracellular. MNXR22734_i (EC 6.3.4.3), encoded by MetaCyc_GI2X_2329_MONOMER.
- H2O + formyl-isoglutamine ⇌ formate + L-isoglutamine in the intracellular. MNXR22864_i, no gene assigned.
- H2O + N-formylkynurenine ⇌ 3 H(+) + L-kynurenine zwitterion + formate in the intracellular. MNXR37029_i (EC 3.5.1.9), encoded by MetaCyc_GI2X_3661_MONOMER.
- a tetrahydrofolate-glutamate + ATP + L-glutamate ⇌ a tetrahydrofolate-glutamate + ADP + phosphate in the intracellular. MNXR37108_i (EC 6.3.2.17), encoded by MetaCyc_GI2X_336_MONOMER.
- H2O + monocarboxylic acid amide ⇌ H(+) + NH4(+) + fatty acid anion in the intracellular. Monocarboxylic acid amide amidohydrolase (EC 3.5.1.4), encoded by MetaCyc_GI2X_930_MONOMER.
- H2O + dioxygen + an alkylamine ⇌ H(+) + NH4(+) + hydrogen peroxide + aldehyde in the intracellular. RCH2NH2:oxygen oxidoreductase(deaminating)(flavin-containing) (EC 1.4.3.10, 1.4.3.12, 1.4.3.21, 1.4.3.22, 1.4.3.4, 1.4.3.5, 1.4.3.8), encoded by MetaCyc_GI2X_523_MONOMER.
- H(+) + 2-iminoacetate + hydrogen peroxide ⇌ glycine + dioxygen in the intracellular. MNXR22261_i (EC 1.4.3.19), no gene assigned.
- L-phenylalanine + 10-formyltetrahydrofolate(2-) + dioxygen ⇌ L-tyrosine zwitterion + 10-formyltetrahydrofolate-4a-carbinolamine: C20H21N7O8 in the intracellular. RXN-13907, encoded by MetaCyc_GI2X_1445_MONOMER.
- 5,6,7,8-tetrahydrobiopterin + dioxygen + L-phenylalanine ⇌ 4a-hydroxytetrahydrobiopterin + L-tyrosine zwitterion in the intracellular. L-phenylalanine,tetrahydrobiopterin:oxygen oxidoreductase(4-hydroxylating) (EC 1.14.16.1), encoded by MetaCyc_GI2X_1445_MONOMER.
- 10-formyltetrahydrofolate-4a-carbinolamine: C20H21N7O8 ⇌ q-10-formyldihydrofolate: C20H19N7O7 + H2O in the intracellular. RXN-13908, encoded by MetaCyc_GI2X_2035_MONOMER.
- 2 H(+) + dioxygen + L-tryptophan zwitterion ⇌ N-formylkynurenine in the intracellular. MNXR37809_i (EC 1.13.11.11, 1.13.11.52), encoded by MetaCyc_GI2X_1201_MONOMER.
- CoA + β-ketovaleryl-CoA ⇌ acetyl-CoA(4-) + propanoyl-CoA in the intracellular. MNXR62625_i (EC 2.3.1.9), encoded by MetaCyc_GI2X_1220_MONOMER.
- CoA + 3alpha,7alpha,12alpha-trihydroxy-24-oxo-5beta-cholestan-26-oyl-CoA(4-) ⇌ choloyl-CoA + propanoyl-CoA in the intracellular. MNXR61505_i (EC 2.3.1.176), encoded by MetaCyc_GI2X_2344_MONOMER.
- CoA + 3,24-dioxocholest-4-en-26-oyl-CoA ⇌ 3-oxochol-4-en-24-oyl-CoA + propanoyl-CoA in the intracellular. MNXR62672_i (EC 2.3.1.176), encoded by MetaCyc_GI2X_2344_MONOMER.
- CoA + 3α,7α-dihydroxy-24-oxo-5β-cholestanoyl CoA ⇌ chenodeoxycholoyl-CoA + propanoyl-CoA in the intracellular. MNXR63834_i (EC 2.3.1.176), encoded by MetaCyc_GI2X_2344_MONOMER.
- CoA + 2-methylacetoacetyl-CoA(4-) ⇌ acetyl-CoA(4-) + propanoyl-CoA in the intracellular. MNXR62028_i (EC 2.3.1.9), encoded by MetaCyc_GI2X_1220_MONOMER.
- CoA + acetoacetyl-CoA ⇌ 2 acetyl-CoA(4-) in the intracellular. MNXR61851_i (EC 2.3.1.9), encoded by MetaCyc_GI2X_1220_MONOMER.
- a biotinylated [BCCP dimer] + malonyl-CoA ⇌ a carboxylated-biotinylated [BCCP dimer] + acetyl-CoA(4-) in the intracellular. MNXR63875_i (EC 6.4.1.2), encoded by MetaCyc_GI2X_187_MONOMER.
- ADP + phosphate + succinyl-CoA ⇌ CoA + succinate(2-) + ATP in the intracellular. MNXR64187_i (EC 6.2.1.5), encoded by MetaCyc_GI2X_725_MONOMER or MetaCyc_GI2X_1166_MONOMER.
- a polycistronic tRNA precursor ⇌ a polycistronic tRNA precursor + a tRNA precursor with a 5' extension and a long 3' trailer in the intracellular. MNXR24306_i (EC 3.1.26.12), no gene assigned.
- H(+) + HSO(3)(-) ⇌ HSO(3)(-) in the intracellular. MNXR23192_i, no gene assigned.
- sn-glycerol 1-phosphate(2-) + a diacylglycerol prolipoprotein ⇌ a prolipoprotein + sn-glycerol 3-phosphate(2-) in the intracellular. MNXR63856_i, encoded by MetaCyc_GI2X_1187_MONOMER or MetaCyc_GI2X_1744_MONOMER.
- a prolipoprotein + H2O ⇌ a cleaved lipoprotein signal peptide + lipoprotein in the intracellular. MNXR61799_i (EC 3.4.23.36), encoded by MetaCyc_GI2X_2501_MONOMER.
- H2O + (S)-2,3,4,5-tetrahydrodipicolinate(2-) + succinyl-CoA ⇌ CoA + L-2-succinylamino-6-oxoheptanedioate(3-) in the intracellular. MNXR64196_i (EC 2.3.1.117), encoded by MetaCyc_GI2X_699_MONOMER.
- (R)-methylmalonyl-CoA ⇌ succinyl-CoA in the intracellular. MNXR62033_i (EC 5.4.99.2), encoded by MetaCyc_GI2X_842_MONOMER or MetaCyc_GI2X_3849_MONOMER or MetaCyc_GI2X_3850_MONOMER.
- 2 a biotinylated [BCCP monomer] ⇌ a biotinylated [BCCP dimer] in the intracellular. MNXR22800_i, no gene assigned.
- putrescine + spermidine(3+) ⇌ sym-homospermidinium(3+) + propane-1,3-diamine in the intracellular. Spermidine:putrescine 4-aminobutyltransferase (propane-1,3-diamine-forming) (EC 2.5.1.44, 2.5.1.45), encoded by MetaCyc_GI2X_151_MONOMER.
- H2O + a trans-2-enoyl-CoA ⇌ a (3R)-3-hydroxyacyl-CoA in the intracellular. MNXR22911_i (EC 4.2.1.119), encoded by MetaCyc_GI2X_2375_MONOMER or MetaCyc_GI2X_3656_MONOMER.
- a cis-2-enoyl-CoA + H2O ⇌ a (3R)-3-hydroxyacyl-CoA in the intracellular. MNXR22956_i (EC 4.2.1.17), encoded by MetaCyc_GI2X_2375_MONOMER or MetaCyc_GI2X_3656_MONOMER or MetaCyc_GI2X_2513_MONOMER or MetaCyc_GI2X_3367_MONOMER or MetaCyc_GI2X_3771_MONOMER.
- H2O + methyl (-)-jasmonate ⇌ H(+) + methanol + jasmonate in the intracellular. MNXR62209_i (EC 3.1.1.1), encoded by MetaCyc_GI2X_1831_MONOMER or MetaCyc_GI2X_3793_MONOMER.
- H(+) + methanol + salicylate ⇌ methyl salicylate + H2O in the intracellular. MNXR24752_i (EC 3.1.1.1), encoded by MetaCyc_GI2X_1831_MONOMER or MetaCyc_GI2X_3793_MONOMER.
- isocitrate(3-) ⇌ citrate in the intracellular. citrate hydroxymutase (EC 4.2.1.3), encoded by Ftrac_3767.
- (2S)-2-isopropylmalate(2-) ⇌ (2R,3S)-3-isopropylmalate(2-) in the intracellular. 3-isopropylmalate dehydratase (EC 4.2.1.33), encoded by Ftrac_1644 or Ftrac_1643 or MetaCyc_GI2X_1667_MONOMER or MetaCyc_GI2X_1668_MONOMER.
- H(+) + N-acetylmuramoyl-L-alanyl-D-glutamyl-L-lysyl-D-alanine-diphosphoundecaprenyl-N-acetylglucosamine + UDP ⇌ N-acetylmuramoyl-L-alanyl-γ-D-glutamyl-L-lysyl- D-alanyl-diphosphoundecaprenol + UDP-N-acetyl-alpha-D-glucosamine(2-) in the intracellular. MNXR62354_i (EC 2.4.1.227), encoded by MetaCyc_GI2X_3336_MONOMER.
- ditrans,octacis-undecaprenyl phosphate + UDP-N-acetylmuramoyl-L-alanyl-γ-D-glutamyl-L-lysyl-D-alanine ⇌ N-acetylmuramoyl-L-alanyl-γ-D-glutamyl-L-lysyl- D-alanyl-diphosphoundecaprenol + UMP(2-) in the intracellular. MNXR37391_i (EC 2.7.8.13), encoded by MetaCyc_GI2X_3333_MONOMER.
- UDP-N-acetylmuramoyl-L-alanyl-gamma-D-glutamyl-L-lysyl-D-alanyl-D-alanine(3-) + ditrans,octacis-undecaprenyl phosphate ⇌ undecaprenyldiphosphonato-N-acetylmuramoyl-L-alanyl-D-gamma-glutamyl-L-lysyl-D-alanyl-D-alanine + UMP(2-) in the intracellular. MNXR36198_i (EC 2.7.8.13), encoded by MetaCyc_GI2X_3333_MONOMER.
- UDP-N-acetylmuramoyl-L-alanyl-D-glutamyl-6-carboxy-L-lysyl-D-alanyl-D-alanine + trans,octacis-decaprenyl phosphate ⇌ N-acetylmuramoyl-pentapeptide-diphospho-decaprenol + UMP(2-) in the intracellular. MNXR62269_i (EC 2.7.8.-), encoded by MetaCyc_GI2X_3333_MONOMER.
- H(+) + N-acetylglucosamine--N-acetylmuramyl-(pentapeptide) pyrophosphoryl-decaprenol + UDP ⇌ N-acetylmuramoyl-pentapeptide-diphospho-decaprenol + UDP-N-acetyl-alpha-D-glucosamine(2-) in the intracellular. MNXR62270_i (EC 2.4.1.227), encoded by MetaCyc_GI2X_3336_MONOMER.
- H2O + nigerose ⇌ 2 alpha-D-glucose in the intracellular. MNXR14470_i (EC 3.2.1.-, 3.2.1.20, 3.2.1.3), encoded by MetaCyc_GI2X_159_MONOMER or MetaCyc_GI2X_160_MONOMER or MetaCyc_GI2X_161_MONOMER or MetaCyc_GI2X_749_MONOMER or MetaCyc_GI2X_1830_MONOMER or MetaCyc_GI2X_3355_MONOMER or MetaCyc_GI2X_3450_MONOMER or MetaCyc_GI2X_3622_MONOMER.